One subsystem of Gut microbiome atlas model msp_1603c, a genome-scale metabolic model of Atopobium parvulum 2 (metagenomic species pangenome msp_1603c): 10 reactions.
The model file names no subsystems; reactions are grouped by the subsystem or pathway that their identifiers have in BiGG, VMH, KEGG or MetaCyc, so a group may be only a fragment of its pathway.

reaction | equation | compartment | EC | gene rule | PMID
UDP-N-acetylmuramoyl-L-alanyl-D-glutamate:L-lysine ligase | ATP + L-Lysine + UDP-N-acetylmuramoyl-L-alanyl-D-glutamate → ADP + Phosphate + H+ + UDP-N-acetylmuramoyl-L-alanyl-D-glutamyl-L-lysine | cytosol | 6.3.2.7 | - | -
UDP-N-acetylmuramoyl-L-alanyl-D-glutamyl-L-lysine:alanyl-D-alanine | ATP + Ala-Ala + UDP-N-acetylmuramoyl-L-alanyl-D-glutamyl-L-lysine → ADP + Phosphate + H+ + UDP-N-acetylmuramoyl-L-alanyl-D-glutamyl-L-lysyl-D-alanyl-D-alanine | cytosol | 6.3.2.10 | - | -
UDP-N-acetylmuramoyl-L-alanyl-D-glutamate:L-lysine ligase | ATP + L-Lysine + UDP-N-acetylmuramoyl-L-alanyl-D-glutamate → ADP + Phosphate + H+ + UDP-N-acetylmuramoyl-L-alanyl-gamma-D-glutamyl-L-lysine | cytosol | 6.3.2.7 | - | -
UDP-N-acetylmuramoyl-L-alanyl-D-glutamyl-L-lysine:alanyl-D-alanine | ATP + Ala-Ala + UDP-N-acetylmuramoyl-L-alanyl-gamma-D-glutamyl-L-lysine → ADP + Phosphate + H+ + UDPMurAc(oyl-L-Ala-D-gamma-Glu-L-Lys-D-Ala-D-Ala) | cytosol | 6.3.2.10 | - | -
UDPMurAc(oyl-L-Ala-D-gamma-Glu-L-Lys-D-Ala-D-Ala):undecaprenyl- | Undecaprenylphosphate + UDPMurAc(oyl-L-Ala-D-gamma-Glu-L-Lys-D-Ala-D-Ala) ⇌ UMP + MurAc(oyl-L-Ala-D-gamma-Glu-L-Lys-D-Ala-D-Ala)-diphospho- undecaprenol | cytosol | 2.7.8.13 | - | -
UDPMurAc(oyl-L-Ala-D-gamma-Glu-L-Lys-D-Ala-D-Ala):undecaprenyl- | Undecaprenylphosphate + UDP-N-acetylmuramoyl-L-alanyl-D-glutamyl-6-carboxy-L-lysyl-D-alanyl- D-alanine ⇌ UMP + Undecaprenyl-diphospho-N-acetylmuramoyl-L-alanyl-D-glutamyl-meso-2-6-diaminopimeloyl-D-alanyl-D-alanine | cytosol | 2.7.8.13 | - | -
UDP-N-acetylglucosamine-N-acetylmuramyl-(pentapeptide)pyrophosphoryl-undecaprenol N-acetylglucosamine transferase | UDP-N-acetylglucosamine + Undecaprenyl-diphospho-N-acetylmuramoyl-L-alanyl-D-glutamyl-meso-2-6-diaminopimeloyl-D-alanyl-D-alanine ⇌ UDP + Undecaprenyl-diphospho-N-acetylmuramoyl--N-acetylglucosamine-L-ala-D-glu-meso-2-6-diaminopimeloyl-D-ala-D-ala | cytosol | 2.4.1.227 | - | -
UDP-N-acetylglucosamine-N-acetylmuramyl-(pentapeptide)pyrophosphoryl-undecaprenol N-acetylglucosamine transferase | UDP-N-acetylglucosamine + MurAc(oyl-L-Ala-D-gamma-Glu-L-Lys-D-Ala-D-Ala)-diphospho- undecaprenol ⇌ UDP + Undecaprenyl-diphospho-N-acetylmuramoyl-(N-acetylglucosamine)-L-alanyl-gamma-D-glutamyl-L-lysyl-D-alanyl-D-alanine | cytosol | 2.4.1.227 | - | -
Undecaprenyl-diphospho-N-acetylmuramoyl-(N-acetylglucosamine)- | ATP + NH3 + Undecaprenyl-diphospho-N-acetylmuramoyl-(N-acetylglucosamine)-L-alanyl-gamma-D-glutamyl-L-lysyl-D-alanyl-D-alanine → ADP + Phosphate + H+ + Undecaprenyl-diphospho-N-acetylmuramoyl-(N-acetylglucosamine)-L-alanyl-D-isoglutaminyl-L-lysyl-D-alanyl-D-alanine | cytosol | 6.3.1.2 | - | -
Undecaprenyl-diphosphate phosphohydrolase | H2O + Bactoprenyl diphosphate → Phosphate + H+ + Undecaprenylphosphate | cytosol | 3.6.1.27 | - | -

Subsystem: Peptidoglycan biosynthesis